Glycolysis / Gluconeogenesis in Bacillus thuringiensis subsp. finitimus (strain YBT-020)
Subsystem of Path2Models BMID000000141584, a genome-scale metabolic model of Bacillus thuringiensis subsp. finitimus (strain YBT-020). It holds 42 reactions and 64 genes.
The model assigns no subsystems; reactions are grouped by the KEGG pathway of their KEGG reaction, so a group may be only a fragment of its pathway. Arrows are two-way because the pipeline did not curate directions.

1. D-fructose-1,6-bisphosphate D-glyceraldehyde-3-phosphate-lyase (glycerone-phosphate-forming), EC 4.1.2.13
   D-fructofuranose 1,6-bisphosphate(4-) ⇌ D-glyceraldehyde 3-phosphate + glycerone phosphate  (intracellular)
   Genes: YBT020_04865 or YBT020_26615
   KEGG R01068, R01070

2. D-glyceraldehyde-3-phosphate:NAD+ oxidoreductase (phosphorylating), EC 1.2.1.12, 1.2.1.13, 1.2.1.59
   H(+) + NADH(2-) + 3-phosphonato-D-glyceroyl phosphate(4-) ⇌ D-glyceraldehyde 3-phosphate + NAD(+) + phosphate  (intracellular)
   Genes: YBT020_22535 or YBT020_25375
   KEGG R01061

3. D-glyceraldehyde-3-phosphate aldose-ketose-isomerase, EC 5.3.1.1
   glycerone phosphate ⇌ D-glyceraldehyde 3-phosphate  (intracellular)
   Genes: YBT020_25365
   KEGG R01015

4. D-glyceraldehyde-3-phosphate:NADP+ oxidoreductase (phosphorylating), EC 1.2.1.13, 1.2.1.59
   H(+) + 3-phosphonato-D-glyceroyl phosphate(4-) + NADPH ⇌ NADP(+) + D-glyceraldehyde 3-phosphate + phosphate  (intracellular)
   Genes: YBT020_22535 or YBT020_25375
   KEGG R01063

5. Ethanol:NADP+ oxidoreductase, EC 1.1.1.1, 1.1.1.184, 1.1.1.191, 1.1.1.2, 1.1.1.21, 1.1.1.215, 1.1.1.263, 1.1.1.265, 1.1.1.283, 1.1.1.71, 1.1.1.72, 1.1.1.79, 1.1.1.91
   H(+) + NADPH + acetaldehyde ⇌ ethanol + NADP(+)  (intracellular)
   Genes: YBT020_11610 or YBT020_15475 or YBT020_21530
   KEGG R00746

6. ethanol:NAD+ oxidoreductase, EC 1.1.1.1, 1.1.1.6, 1.1.1.71, 1.1.1.78
   H(+) + NADH(2-) + acetaldehyde ⇌ ethanol + NAD(+)  (intracellular)
   Genes: YBT020_11610 or YBT020_15475 or YBT020_21530
   KEGG R00754

7. ethanol:cytochrome c oxidoreductase, EC 1.1.2.8
   2 H(+) + 2 ferrocytochrome c + acetaldehyde ⇌ 2 ferricytochrome c + ethanol  (intracellular)
   Genes: YBT020_11610 or YBT020_15475 or YBT020_21530
   KEGG R05198

8. ethanol:cytochrome c oxidoreductase, EC 1.1.2.7
   2 H(+) + 2 a reduced cytochrome cL + acetaldehyde ⇌ ethanol + 2 Cytochrome cL  (intracellular)
   Genes: YBT020_11610 or YBT020_15475 or YBT020_21530
   KEGG R09127

9. (S)-Lactate:NAD+ oxidoreductase, EC 1.1.1.27
   H(+) + NADH(2-) + pyruvate ⇌ (S)-lactate + NAD(+)  (intracellular)
   Genes: YBT020_09985 or YBT020_24030 or YBT020_24805
   KEGG R00703

10. enzyme N6-(dihydrolipoyl)lysine:NAD+ oxidoreductase, EC 1.8.1.4
   H(+) + NADH(2-) + Enzyme N6-(lipoyl)lysine ⇌ dihydrolipoylprotein + NAD(+)  (intracellular)
   Genes: YBT020_13840 or YBT020_19510 or YBT020_20510 or YBT020_06945 or YBT020_06950 or YBT020_18495 or YBT020_18500 or YBT020_20495 or YBT020_20500 or YBT020_20505 or YBT020_13845 or YBT020_13850 or YBT020_13855 or YBT020_19515 or YBT020_19520 or YBT020_19525
   KEGG R07618

11. acetyl-CoA:enzyme N6-(dihydrolipoyl)lysine S-acetyltransferase, EC 2.3.1.12
   dihydrolipoylprotein + acetyl-CoA(4-) ⇌ CoA + [Dihydrolipoyllysine-residue acetyltransferase] S-acetyldihydrolipoyllysine  (intracellular)
   Genes: YBT020_13845 or YBT020_19515 or YBT020_13840 or YBT020_13850 or YBT020_13855 or YBT020_19510 or YBT020_19520 or YBT020_19525 or YBT020_20510
   KEGG R02569

12. R03270, EC 1.2.4.1
   H(+) + [Dihydrolipoyllysine-residue acetyltransferase] S-acetyldihydrolipoyllysine + Thiamine diphosphate ⇌ 2-Hydroxyethyl-ThPP + Enzyme N6-(lipoyl)lysine  (intracellular)
   Genes: YBT020_13850 or YBT020_13855 or YBT020_19520 or YBT020_19525 or YBT020_13840 or YBT020_13845 or YBT020_19510 or YBT020_19515 or YBT020_20510
   KEGG R03270

13. pyruvate:thiamin diphosphate acetaldehydetransferase (decarboxylating), EC 1.2.4.1, 2.2.1.6, 4.1.1.1
   H(+) + H(+) + pyruvate + Thiamine diphosphate ⇌ CO(2) + 2-Hydroxyethyl-ThPP  (intracellular)
   Genes: YBT020_13850 or YBT020_13855 or YBT020_19520 or YBT020_19525 or YBT020_02110 or YBT020_04620 or YBT020_07635 or YBT020_07640 or YBT020_09660 or YBT020_09665 or YBT020_25505 or YBT020_13840 or YBT020_13845 or YBT020_19510 or YBT020_19515 or YBT020_20510
   KEGG R00014

14. ATP:oxaloacetate carboxy-lyase (transphosphorylating;phosphoenolpyruvate-forming), EC 4.1.1.49
   CO(2) + ADP + phosphoenolpyruvate ⇌ ATP + oxaloacetate  (intracellular)
   Genes: YBT020_23495
   KEGG R00341

15. GTP:oxaloacetate carboxy-lyase (adding GTP;phosphoenolpyruvate-forming), EC 4.1.1.32
   H(+) + oxaloacetate + GTP ⇌ CO(2) + GDP(2-) + phosphoenolpyruvate  (intracellular)
   Genes: YBT020_23495
   KEGG R00431

16. pyruvate:ferredoxin 2-oxidoreductase (CoA-acetylating), EC 1.2.7.-, 1.2.7.1
   H(+) + CO(2) + reduced ferredoxin + acetyl-CoA(4-) ⇌ CoA + oxidized ferredoxin + pyruvate  (intracellular)
   Genes: YBT020_02785 or YBT020_13840 or YBT020_13845 or YBT020_13850 or YBT020_13855 or YBT020_19510 or YBT020_19515 or YBT020_19520 or YBT020_19525 or YBT020_20510
   KEGG R01196

17. ATP:pyruvate 2-O-phosphotransferase, EC 2.7.1.40
   pyruvate + ATP ⇌ H(+) + ADP + phosphoenolpyruvate  (intracellular)
   Genes: YBT020_16405 or YBT020_22610 or YBT020_08225 or YBT020_15445
   KEGG R00200

18. 2-phospho-D-glycerate hydro-lyase (phosphoenolpyruvate-forming), EC 4.2.1.11
   H2O + phosphoenolpyruvate ⇌ 2-phospho-D-glycerate  (intracellular)
   Genes: YBT020_25355
   KEGG R00658

19. 2-Phospho-D-glycerate 2,3-phosphomutase, EC 5.4.2.1, 5.4.2.4
   3-phospho-D-glycerate ⇌ 2-phospho-D-glycerate  (intracellular)
   Genes: YBT020_09155 or YBT020_10605 or YBT020_10765 or YBT020_12590 or YBT020_17090 or YBT020_18345 or YBT020_24670 or YBT020_25360
   KEGG R01518

20. ITP:oxaloacetate carboxy-lyase (adding ITP; phosphoenolpyruvate-forming), EC 4.1.1.32, 4.1.1.49
   H(+) + CO(2) + phosphoenolpyruvate + IDP ⇌ ITP(3-) + oxaloacetate  (intracellular)
   Genes: YBT020_23495
   KEGG R00726

21. ATP:D-fructose-6-phosphate 1-phosphotransferase, EC 2.7.1.11
   H(+) + D-fructofuranose 1,6-bisphosphate(4-) + ADP ⇌ ATP + beta-D-fructofuranose 6-phosphate(2-)  (intracellular)
   Genes: YBT020_22615 or YBT020_04865 or YBT020_24620 or YBT020_26600
   KEGG R00756, R04779

22. D-Fructose-1,6-bisphosphate 1-phosphohydrolase, EC 3.1.3.11
   H2O + D-fructofuranose 1,6-bisphosphate(4-) ⇌ beta-D-fructofuranose 6-phosphate(2-) + phosphate  (intracellular)
   Genes: YBT020_04865 or YBT020_24620 or YBT020_26600 or YBT020_22615
   KEGG R00762, R04780

23. alpha-D-Glucose 6-phosphate ketol-isomerase, EC 5.3.1.9
   beta-D-fructofuranose 6-phosphate(2-) ⇌ alpha-D-glucose 6-phosphate(2-)  (intracellular)
   Genes: YBT020_24055
   KEGG R02740

24. Protein-N(pai)-phosphohistidine:sugar N(pai)-phosphotransferase, EC 2.7.1.69
   2 H(+) + alpha-D-glucose 6-phosphate(2-) + Protein histidine ⇌ D-glucopyranose + Protein N(pi)-phospho-L-histidine  (intracellular)
   Genes: YBT020_02385 or YBT020_26525
   KEGG R02738

25. Protein-N(pai)-phosphohistidine:sugar N(pai)-phosphotransferase, EC 2.7.1.69
   2 H(+) + arbutin 6-phosphate + Protein histidine ⇌ hydroquinone O-beta-D-glucopyranoside + Protein N(pi)-phospho-L-histidine  (intracellular)
   Genes: YBT020_26525
   KEGG R05132

26. Protein-N(pai)-phosphohistidine:sugar N(pai)-phosphotransferase, EC 2.7.1.69
   2 H(+) + salicin-6-phosphate + Protein histidine ⇌ salicin + Protein N(pi)-phospho-L-histidine  (intracellular)
   Genes: YBT020_26525
   KEGG R04394

27. alpha-D-Glucose 1-phosphate 1,6-phosphomutase, EC 5.4.2.10, 5.4.2.2, 5.4.2.5, 5.4.2.6, 5.4.2.8
   alpha-D-glucose 6-phosphate(2-) ⇌ alpha-D-glucose 1-phosphate(2-)  (intracellular)
   Genes: YBT020_24160
   KEGG R00959

28. alpha-D-Glucose 6-phosphate ketol-isomerase, EC 5.1.3.15, 5.3.1.9
   alpha-D-glucose 6-phosphate(2-) ⇌ beta-D-glucose 6-phosphate(2-)  (intracellular)
   Genes: YBT020_24055
   KEGG R02739

29. D-glucose-6-phosphate aldose-ketose-isomerase, EC 5.3.1.9
   beta-D-fructofuranose 6-phosphate(2-) ⇌ beta-D-glucose 6-phosphate(2-)  (intracellular)
   Genes: YBT020_24055
   KEGG R00771, R03321

30. ATP:beta-D-glucose 6-phosphotransferase, EC 2.7.1.1, 2.7.1.2
   H(+) + beta-D-glucose 6-phosphate(2-) + ADP ⇌ beta-D-glucose + ATP  (intracellular)
   Genes: YBT020_10415 or YBT020_21005
   KEGG R01600

31. Polyphosphate:D-glucose 6-phosphotransferase, EC 2.7.1.63
   beta-D-glucose + an oligophosphate ⇌ an oligophosphate + beta-D-glucose 6-phosphate(2-)  (intracellular)
   Genes: YBT020_10415 or YBT020_21005
   KEGG R02187

32. Polyphosphate:D-glucose 6-phosphotransferase, EC 2.7.1.63
   an oligophosphate + alpha-D-glucose ⇌ an oligophosphate + alpha-D-glucose 6-phosphate(2-)  (intracellular)
   Genes: YBT020_10415 or YBT020_21005
   KEGG R02189

33. ATP:alpha-D-glucose 6-phosphotransferase, EC 2.7.1.1, 2.7.1.2
   H(+) + alpha-D-glucose 6-phosphate(2-) + ADP ⇌ ATP + alpha-D-glucose  (intracellular)
   Genes: YBT020_10415 or YBT020_21005
   KEGG R01786

34. alpha-D-Glucose 6-phosphate phosphohydrolase, EC 3.1.3.9
   H2O + alpha-D-glucose 6-phosphate(2-) ⇌ phosphate + alpha-D-glucose  (intracellular)
   Genes: YBT020_10415 or YBT020_21005
   KEGG R01788

35. ADP:D-glucose 6-phosphotransferase, EC 2.7.1.147
   H(+) + AMP + alpha-D-glucose 6-phosphate(2-) ⇌ ADP + alpha-D-glucose  (intracellular)
   Genes: YBT020_10415 or YBT020_21005
   KEGG R09085

36. Arbutin 6-phosphate glucohydrolase, EC 3.2.1.86
   H2O + arbutin 6-phosphate ⇌ hydroquinone + beta-D-glucose 6-phosphate(2-)  (intracellular)
   Genes: YBT020_05065 or YBT020_25955
   KEGG R05133

37. Salicin 6-phosphate glucohydrolase, EC 3.2.1.86
   H2O + salicin-6-phosphate ⇌ salicyl alcohol + beta-D-glucose 6-phosphate(2-)  (intracellular)
   Genes: YBT020_05065 or YBT020_25955
   KEGG R05134

38. ADP:D-glucose 6-phosphotransferase, EC 2.7.1.147
   H(+) + AMP + beta-D-glucose 6-phosphate(2-) ⇌ beta-D-glucose + ADP  (intracellular)
   Genes: YBT020_10415 or YBT020_21005
   KEGG R09086

39. ADP:D-fructose-6-phosphate 1-phosphotransferase, EC 2.7.1.146
   H(+) + AMP + D-fructofuranose 1,6-bisphosphate(4-) ⇌ ADP + beta-D-fructofuranose 6-phosphate(2-)  (intracellular)
   Genes: YBT020_04865 or YBT020_22615 or YBT020_24620 or YBT020_26600
   KEGG R05805, R09084

40. ATP:3-phospho-D-glycerate 1-phosphotransferase, EC 2.7.2.3
   3-phosphonato-D-glyceroyl phosphate(4-) + ADP ⇌ 3-phospho-D-glycerate + ATP  (intracellular)
   Genes: YBT020_25370
   KEGG R01512

41. Acetate:CoA ligase (AMP-forming), EC 6.2.1.1
   diphosphate(3-) + AMP + acetyl-CoA(4-) ⇌ CoA + acetate + ATP  (intracellular)
   Genes: YBT020_12720 or YBT020_22855 or YBT020_22950
   KEGG R00235

42. Acetate:CoA ligase (ADP-forming), EC 6.2.1.13
   CoA + acetate + ATP ⇌ acetyl-CoA(4-) + ADP + phosphate  (intracellular)
   Genes: YBT020_12720 or YBT020_22855 or YBT020_22950
   KEGG R00229

Genes: YBT020_04865, YBT020_26615, YBT020_11610, YBT020_15475, YBT020_21530, YBT020_13850, YBT020_13855, YBT020_19520, YBT020_19525, YBT020_02110, YBT020_04620, YBT020_07635, YBT020_07640, YBT020_09660, YBT020_09665, YBT020_25505, YBT020_13840, YBT020_13845, YBT020_19510, YBT020_19515, YBT020_20510, YBT020_09985, YBT020_24030, YBT020_24805, YBT020_16405, YBT020_22610, YBT020_08225, YBT020_15445, YBT020_25355, YBT020_09155, YBT020_10605, YBT020_10765, YBT020_12590, YBT020_17090, YBT020_18345, YBT020_24670, YBT020_25360, YBT020_22535, YBT020_25375, YBT020_25365, YBT020_22615, YBT020_24620, YBT020_26600, YBT020_02385, YBT020_26525, YBT020_24055, YBT020_24160, YBT020_10415, YBT020_21005, YBT020_06945, YBT020_06950, YBT020_18495, YBT020_18500, YBT020_20495, YBT020_20500, YBT020_20505, YBT020_25370, YBT020_05065, YBT020_25955, YBT020_23495, YBT020_12720, YBT020_22855, YBT020_22950, YBT020_02785